490.6 (emmamglass/Bacterial_Pathogens_GENRE_Database): D-Glutamine and D-glutamate metabolism
Organism: Neisseria sicca
3 reactions and 5 genes.
The model file names no subsystems; reactions are grouped by the subsystem or pathway that their identifiers have in BiGG, VMH, KEGG or MetaCyc, so a group may be only a fragment of its pathway.
Gene identifiers with a prefix, such as nme:NMB0458, appear to be sequence matches in KEGG and can belong to other species.

- L-Glutamate <=> D-Glutamate in the cytosol. Glutamate Racemase (EC 5.1.1.3), encoded by nme:NMB0458 or nsi:A6J88_05390.
- UDP-N-acetylmuramoyl-L-alanine + ATP + D-Glutamate => UDP-N-acetylmuramoyl-L-alanyl-D-glutamate + ADP + Phosphate + H+ in the cytosol. UDP-N-acetylmuramoyl-L-alanine:D-glutamate ligase(ADP-forming) (EC 6.3.2.9), encoded by nsi:A6J88_02275.
- ATP + L-Alanine + UDP-MurNAc => UDP-N-acetylmuramoyl-L-alanine + ADP + Phosphate + H+ in the cytosol. UDP-N-acetylmuramate:L-alanine ligase (ADP-forming) (EC 6.3.2.8), encoded by nsi:A6J88_02250 or rto:RTO_14700.